Path2Models BMID000000140729: Cysteine and methionine metabolism
Organism: Methanococcus maripaludis (strain C6 / ATCC BAA-1332)
25 reactions and 27 genes.
The model assigns no subsystems; reactions are grouped by the KEGG pathway of their KEGG reaction, so a group may be only a fragment of its pathway. Arrows are two-way because the pipeline did not curate directions.

1. ATP:L-aspartate 4-phosphotransferase (MNXR861_i), EC 2.7.2.4
   ATP + L-aspartate(1-) <-> 4-phosphonato-L-aspartic acid(2-) + ADP  (intracellular)
   Genes: MmarC6_1642 or MetaCyc_GHN2_1061_MONOMER or MetaCyc_GHN2_1314_MONOMER or MetaCyc_GHN2_1689_MONOMER

2. L-Aspartate-4-semialdehyde:NADP+ oxidoreductase (phosphorylating) (MNXR832_i), EC 1.2.1.11
   H(+) + 4-phosphonato-L-aspartic acid(2-) + NADPH <-> L-aspartate 4-semialdehyde + NADP(+) + phosphate  (intracellular)
   Genes: MmarC6_1282 or MetaCyc_GHN2_1322_MONOMER

3. L-Homoserine:NAD+ oxidoreductase (MNXR3044_i), EC 1.1.1.3
   H(+) + NADH(2-) + L-aspartate 4-semialdehyde <-> L-homoserine zwitterion + NAD(+)  (intracellular)
   Genes: MmarC6_0969

4. L-homoserine:NADP+ oxidoreductase (MNXR3045_i), EC 1.1.1.3
   H(+) + L-aspartate 4-semialdehyde + NADPH <-> L-homoserine zwitterion + NADP(+)  (intracellular)
   Genes: MmarC6_0969 or MetaCyc_GHN2_998_MONOMER

5. (R)-2-hydroxyacid:NADP+ oxidoreductase (MNXR4858_i), EC 1.1.1.-, 1.1.1.272, 1.1.1.338
   H(+) + 3-sulfonatopyruvate(2-) + NADPH <-> NADP(+) + (R)-3-sulfolactate  (intracellular)
   Genes: MmarC6_1534

6. (R)-2-hydroxyacid:NAD+ oxidoreductase (MNXR4857_i), EC 1.1.1.-, 1.1.1.272, 1.1.1.337
   H(+) + NADH(2-) + 3-sulfonatopyruvate(2-) <-> (R)-3-sulfolactate + NAD(+)  (intracellular)
   Genes: MmarC6_1534 or MetaCyc_GHN2_1580_MONOMER

7. 5-Methylthio-5-deoxy-D-ribose-1-phosphate ketol-isomerase (MNXR3650_i), EC 5.3.1.23
   S-methyl-5-thio-alpha-D-ribose 1-phosphate(2-) <-> S-methyl-5-thio-D-ribulose 1-phosphate(2-)  (intracellular)
   Genes: MmarC6_1052 or MetaCyc_GHN2_1087_MONOMER

8. S-methyl-5'-thioadenosine:phosphate S-methyl-5-thio-alpha-D-ribosyl-transferase (MNXR3639_i), EC 2.4.2.28
   adenine + S-methyl-5-thio-alpha-D-ribose 1-phosphate(2-) <-> 5'-S-methyl-5'-thioadenosine + phosphate  (intracellular)
   Genes: MmarC6_0767

9. S-adenosylmethioninamine:putrescine 3-aminopropyltransferase (MNXR4892_i), EC 2.5.1.16
   H(+) + spermidine(3+) + 5'-S-methyl-5'-thioadenosine <-> putrescine + S-adenosylmethioninaminium  (intracellular)
   Genes: MmarC6_1086 or MetaCyc_GHN2_1121_MONOMER

10. S-adenosyl-L-methionine carboxy-lyase [(5-deoxy-5-adenosyl)(3-aminopropyl)methylsulfonium-forming] (MNXR484_i), EC 4.1.1.50
   H(+) + S-adenosyl-L-methionine <-> CO(2) + S-adenosylmethioninaminium  (intracellular)
   Genes: MmarC6_1087 or MetaCyc_GHN2_1122_MONOMER

11. S-adenosylmethioninamine:spermidine 3-aminopropyltransferase (MNXR4895_i), EC 2.5.1.16, 2.5.1.22
   H(+) + 5'-S-methyl-5'-thioadenosine + spermine(4+) <-> spermidine(3+) + S-adenosylmethioninaminium  (intracellular)
   Genes: MmarC6_1086

12. L-cysteate:2-oxoglutarate aminotransferase (MNXR31786_i), EC 2.6.1.1
   2-oxoglutarate + L-cysteate(1-) <-> 3-sulfonatopyruvate(2-) + L-glutamate  (intracellular)
   Genes: MmarC6_1587 or MetaCyc_GHN2_1181_MONOMER

13. 3-sulfino-L-alanine:2-oxoglutarate aminotransferase (MNXR54915_i), EC 2.6.1.-, 2.6.1.1
   2-oxoglutarate + 3-sulfino-L-alanine <-> 3-sulfinyl-pyruvate + L-glutamate  (intracellular)
   Genes: MmarC6_1587

14. L-Cysteine:2-oxoglutarate aminotransferase (MNXR30967_i), EC 2.6.1.1, 2.6.1.3
   2-oxoglutarate + L-cysteine zwitterion <-> 3-mercaptopyruvate + L-glutamate  (intracellular)
   Genes: MmarC6_1587

15. L-cysteine:2-oxoglutarate aminotransferase (MNXR1357_i), EC 2.6.1.1
   2-oxoglutarate + L-cysteine zwitterion <-> 3-mercaptopyruvate + glutamate(1-)  (intracellular)
   Genes: MmarC6_1587

16. O-acetyl-L-homoserine:hydrogen sulfide S-(3-amino-3-carboxypropyl)transferase (MNXR30666_i), EC 2.5.1.49, 4.2.99.10, 4.2.99.8
   O-acetyl-L-homoserine zwitterion + hydrogen sulfide <-> homocysteine zwitterion + acetate  (intracellular)
   Genes: MetaCyc_GHN2_512_MONOMER

17. 5-Methyltetrahydropteroyltri-L-glutamate:L-homocysteine S-methyltransferase (MNXR7613_i), EC 2.1.1.14
   homocysteine zwitterion + 5-methyltetrahydropteroyltri-L-glutamate(4-) <-> tetrahydropteroyltri-L-glutamate(4-) + L-methionine zwitterion  (intracellular)
   Genes: MmarC6_0509 or MetaCyc_GHN2_512_MONOMER

18. ATP:L-methionine S-adenosyltransferase (MNXR3487_i), EC 2.5.1.6
   H2O + ATP + L-methionine zwitterion <-> diphosphate(3-) + S-adenosyl-L-methionine + phosphate  (intracellular)
   Genes: MmarC6_1031 or MetaCyc_GHN2_1066_MONOMER

19. S-Adenosyl-L-methionine:DNA (cytosine-5-)-methyltransferase (MNXR59724_i), EC 2.1.1.37
   H(+) + a DNA 5-methylcytosine + S-adenosyl-L-homocysteine <-> DNA-Cytosines + S-adenosyl-L-methionine  (intracellular)
   Genes: MmarC6_0938 or MetaCyc_GHN2_961_MONOMER

20. S-Adenosyl-L-methionine:L-homocysteine S-methyltransferase (MNXR2929_i), EC 2.1.1.-, 2.1.1.10
   H(+) + S-adenosyl-L-homocysteine + L-methionine zwitterion <-> homocysteine zwitterion + S-adenosyl-L-methionine  (intracellular)
   Genes: MmarC6_0509

21. S-Adenosyl-L-homocysteine hydrolase (MNXR578_i), EC 3.3.1.1
   S-adenosyl-L-homocysteine + H2O <-> homocysteine zwitterion + adenosine  (intracellular)
   Genes: MmarC6_1735 or MetaCyc_GHN2_1782_MONOMER

22. 5-Methyltetrahydrofolate:L-homocysteine S-methyltransferase (MNXR3495_i), EC 2.1.1.13, 2.1.1.14
   L-methionine zwitterion + (6S)-5,6,7,8-tetrahydrofolate <-> homocysteine zwitterion + 5-methyltetrahydrofolate(2-)  (intracellular)
   Genes: MmarC6_0509 or MetaCyc_GHN2_512_MONOMER

23. Trimethylaminoacetate:L-homosysteine S-methyltransferase (MNXR949_i), EC 2.1.1.5
   homocysteine zwitterion + betaine <-> N,N-dimethylglycine zwitterion + L-methionine zwitterion  (intracellular)
   Genes: MmarC6_0509

24. S-(5-deoxy-D-ribos-5-yl)-L-homocysteine homocysteine-lyase [(4S)-4,5-dihydroxypentan-2,3-dione-forming] (MNXR4623_i), EC 4.4.1.21
   homocysteine zwitterion + (S)-4,5-dihydroxypentane-2,3-dione <-> S-(5-deoxy-D-ribos-5-yl)-L-homocysteine zwitterion  (intracellular)

25. S-Adenosyl-L-homocysteine homocysteinylribohydrolase (MNXR579_i), EC 3.2.2.9
   adenine + S-(5-deoxy-D-ribos-5-yl)-L-homocysteine zwitterion <-> S-adenosyl-L-homocysteine + H2O  (intracellular)

Genes: MmarC6_1642, MetaCyc_GHN2_1061_MONOMER, MetaCyc_GHN2_1314_MONOMER, MetaCyc_GHN2_1689_MONOMER, MmarC6_1282, MetaCyc_GHN2_1322_MONOMER, MmarC6_0969, MetaCyc_GHN2_998_MONOMER, MmarC6_1052, MetaCyc_GHN2_1087_MONOMER, MmarC6_0767, MmarC6_1086, MetaCyc_GHN2_1121_MONOMER, MmarC6_1087, MetaCyc_GHN2_1122_MONOMER, MmarC6_0509, MetaCyc_GHN2_512_MONOMER, MmarC6_1031, MetaCyc_GHN2_1066_MONOMER, MmarC6_1735, MetaCyc_GHN2_1782_MONOMER, MmarC6_0938, MetaCyc_GHN2_961_MONOMER, MmarC6_1587, MetaCyc_GHN2_1181_MONOMER, MmarC6_1534, MetaCyc_GHN2_1580_MONOMER